Cardiolipin Biosynthesis CL(10:0/16:0/a-17:0/i-24:0) (SMP0178274, PW179966)

Organism: Homo sapiens
Category: Metabolic

Description
Cardiolipin (CL) is an important component of the inner mitochondrial membrane where it constitutes about 20% of the total lipid composition. It is essential for the optimal function of numerous enzymes that are involved in mitochondrial energy metabolism (Wikipedia). Cardiolipin biosynthesis occurs mainly in the mitochondria, but there also exists an alternative synthesis route for CDP-diacylglycerol that takes place in the endoplasmic reticulum. This second route may supplement this pathway. All membrane-localized enzymes are coloured dark green in the image. First, dihydroxyacetone phosphate (or glycerone phosphate) from glycolysis is used by the cytosolic enzyme glycerol-3-phosphate dehydrogenase [NAD(+)] to synthesize sn-glycerol 3-phosphate. Second, the mitochondrial outer membrane enzyme glycerol-3-phosphate acyltransferase esterifies an acyl-group to the sn-1 position of sn-glycerol 3-phosphate to form 1-acyl-sn-glycerol 3-phosphate (lysophosphatidic acid or LPA). Third, the enzyme 1-acyl-sn-glycerol-3-phosphate acyltransferase converts LPA into phosphatidic acid (PA or 1,2-diacyl-sn-glycerol 3-phosphate) by esterifying an acyl-group to the sn-2 position of the glycerol backbone. PA is then transferred to the inner mitochondrial membrane to continue cardiolipin synthesis. Fourth, magnesium-dependent phosphatidate cytidylyltransferase catalyzes the conversion of PA into CDP-diacylglycerol. Fifth, CDP-diacylglycerol--glycerol-3-phosphate 3-phosphatidyltransferase synthesizes phosphatidylglycerophosphate (PGP). Sixth, phosphatidylglycerophosphatase and protein-tyrosine phosphatase dephosphorylates PGP to form phosphatidylglycerol (PG). Last, cardiolipin synthase catalyzes the synthesis of cardiolipin by transferring a phosphatidyl group from a second CDP-diacylglycerol to PG. It requires a divalent metal cation cofactor.

Proteins
Glycerol-3-phosphate dehydrogenase [NAD(+)], cytoplasmic (GPD1, P21695); 1-Acyl-sn-glycerol-3-phosphate acyltransferase epsilon (AGPAT5, Q9NUQ2); Phosphatidate cytidylyltransferase 2 (CDS2, O95674); CDP-diacylglycerol--glycerol-3-phosphate 3-phosphatidyltransferase, mitochondrial (PGS1, Q32NB8); Phosphatidylglycerophosphatase and protein-tyrosine phosphatase 1 (PTPMT1, Q8WUK0); Cardiolipin synthase (CRLS1, Q9UJA2); Glycerol-3-phosphate acyltransferase

Genes in the diagram
GPAM

Metabolites
CDP-DG(10:0/16:0); CDP-DG(a-17:0/i-24:0); Coenzyme A; Cytidine monophosphate; Cytidine triphosphate; Decanoyl-CoA; Dihydroxyacetone phosphate; Glycerol 3-phosphate; Hydrogen Ion; LysoPA(10:0/0:0); NAD; NADH; PA(10:0/16:0); PG(16:0/16:0); PGP(10:0/16:0); Phosphate; Pyrophosphate; Water

Reactions among these elements
1. Dihydroxyacetone phosphate + NADH => Glycerol 3-phosphate + NAD; catalysed by Glycerol-3-phosphate dehydrogenase [NAD(+)], cytoplasmic (GPD1)
2. Decanoyl-CoA + Glycerol 3-phosphate => Coenzyme A + LysoPA(10:0/0:0); catalysed by Glycerol-3-phosphate acyltransferase (GPAM), glycerol-3-phosphate acyltransferase

References
PMID 16678169, PMID 21173190, PMID 22409430, PMID 18238778, PMID 16460752, PMID 24549054, PMID 7772607, PMID 14702039, PMID 17974005